Nicotinate and nicotinamide metabolism in Lactobacillus sp. UBA5815
Subsystem of Lactobacillus sp. UBA5815 (Tjmoutinho/Lactobacillus), a genome-scale metabolic model of Lactobacillus sp. UBA5815. It holds 6 reactions and 4 genes.
The model file names no subsystems; reactions are grouped by the subsystem or pathway that their identifiers have in BiGG, VMH, KEGG or MetaCyc, so a group may be only a fragment of its pathway.

1. Nicotinamide amidohydrolase (rxn00938_c), EC 3.5.1.19, 3.5.1.4
   H2O + Nicotinamide => NH3 + Niacin  (cytosol)
   Genes: 1946731_._3_._peg_._542

2. Nicotinate D-ribonucleotide:diphosphate phosphoribosyltransferase (rxn01265_c), EC 2.4.2.11
   PRPP + Niacin => PPi + Nicotinate ribonucleotide  (cytosol)

3. ATP:nicotinamide-nucleotide adenylyltransferase (rxn02155_c), EC 2.7.7.1, 2.7.7.18
   ATP + Nicotinate ribonucleotide <=> PPi + Deamido-NAD  (cytosol)
   Genes: 1946731_._3_._peg_._565 or 1946731_._3_._peg_._565

4. ATP:N-ribosylnicotinamide 5'-phosphotransferase (rxn01671_c), EC 2.7.1.22
   ATP + N-Ribosylnicotinamide <=> ADP + H+ + Nicotinamide ribonucleotide  (cytosol)
   Genes: 1946731_._3_._peg_._267

5. ATP:nicotinamide-nucleotide adenylyltransferase (rxn00105_c), EC 2.7.7.1, 2.7.7.18
   ATP + Nicotinamide ribonucleotide <=> NAD + PPi  (cytosol)
   Genes: 1946731_._3_._peg_._565

6. ATP:NAD+ 2'-phosphotransferase (rxn00077_c), EC 2.7.1.23
   ATP + NAD <=> NADP + ADP + H+  (cytosol)
   Genes: 1946731_._3_._peg_._1000